1234380.3 (emmamglass/PATHGENN): Porphyrin and chlorophyll metabolism
Organism: Cutibacterium acnes C1
40 reactions and 53 genes.
The model file names no subsystems; reactions are grouped by the subsystem or pathway that their identifiers have in BiGG, VMH, KEGG or MetaCyc, so a group may be only a fragment of its pathway.
The model names genes by KEGG entries, such as pac:PPA1236. These are probably homologs, not this organism's own genes.

reaction | equation | compartment | EC | gene rule | PMID
rxn05029_c: ATP:cobinamide Cobeta-adenosyltransferase | Cobinamide + ATP <=> Triphosphate + Adenosyl cobinamide | cytosol | 2.5.1.17 | pac:PPA1236 or pac:PPA0437 | -
rxn03535_c: ATP:cob(I)yrinic acid-a,c-diamide Cobeta-adenosyltransferase | Cob(I)yrinate diamide + ATP <=> Adenosyl cobyrinate diamide + Triphosphate | cytosol | 2.5.1.17 | pac:PPA1236 or pac:PPA0437 | -
rxn08194_c: Atp:Cob(I)Alamin Co-Beta-Adenosyltransferase | Cbl + ATP <=> Calomide + Triphosphate | cytosol | 2.5.1.17 | pac:PPA1236 or pac:PPA0437 | -
rxn19322_c: Cobs | Adenosylcobinamide-GDP + alpha-Ribazole <=> H+ + GMP + Calomide | cytosol | 2.7.8.26 | pak:HMPREF0675_3476 | -
rxn03540_c: adenosylcobyric acid synthase (glutamine-hydrolysing) | 4 H2O + 4 ATP + 4 L-Glutamine + Adenosyl cobyrinate diamide <=> Adenosylcobyric acid + 4 ADP + 4 Phosphate + 4 L-Glutamate + 4 H+ | cytosol | 6.3.5.10 | sal:Sala_2756 or pac:PPA0419 | -
rxn06979_c: Cobyrinate:L-Glutamine Amido-Ligase (Adp-Forming) | Cobyrinate + 2 H2O + 2 ATP + 2 L-Glutamine <=> 2 ADP + 2 Phosphate + 2 L-Glutamate + 2 H+ + Cob(II)yrinate diamide | cytosol | 6.3.5.11 | pacc:PAC1_02225 | -
rxn06887_c: rxn06887 | Hydrogenobyrinate + 2 H2O + 2 ATP + 2 L-Glutamine <=> 2 ADP + 2 Phosphate + 2 L-Glutamate + 2 H+ + Hydrogenobyrinate diamide | cytosol | 6.3.5.9 | pacc:PAC1_02225 | -
rxn10476_c: Hydrogenobyrinic-Acid-A,C-Diamide:Cobalt Cobalt-Ligase (Adp-Forming) | Hydrogenobyrinate diamide + H2O + ATP + Co2+ <=> Cob(II)yrinate diamide + ADP + Phosphate + 5 H+ | cytosol | 6.6.1.2 | pav:TIA2EST22_03995 or pacc:PAC1_00525 or pac:PPA0791 or pra:PALO_10095 | -
rxn24142_c: Adenosylcobinamide-Phosphate Synthase | (R)-1-Aminopropan-2-yl phosphate + ATP + Adenosylcobyric acid <=> Adenosyl cobinamide phosphate + ADP + Phosphate + H+ | cytosol | 6.3.1.10 | pak:HMPREF0675_3451 | -
rxn05054_c: adenosylcobyric acid:(R)-1-aminopropan-2-ol ligase (ADP-forming) | 1-Aminopropan-2-ol + ATP + Adenosylcobyric acid <=> ADP + Phosphate + H+ + Adenosyl cobinamide | cytosol | 6.3.1.10 | pak:HMPREF0675_3451 | -
rxn38087_c: CobT | Dimethylbenzimidazole + Nicotinate ribonucleotide <=> Niacin + alpha-Ribazole 5'-phosphate + H+ | cytosol | 2.4.2.21 | pac:PPA0953 or bpl:BURPS1106A_1037 or bpsa:BBU_1201 or pak:HMPREF0675_3475 | -
rxn03150_c: alpha-ribazole 5-phosphate phosphatase | H2O + alpha-Ribazole 5'-phosphate => alpha-Ribazole + Phosphate | cytosol | 3.1.3.73 | tsm:ASU32_15100 or mhas:MHAS_01469 | -
rxn03513_c: S-Adenosyl-L-methionine:precorrin-3B C17-methyltransferase | Precorrin 3B + S-Adenosyl-L-methionine <=> Precorrin 4 + S-Adenosyl-homocysteine + 2 H+ | cytosol | 2.1.1.131 | pav:TIA2EST22_02080 | -
rxn02775_c: S-Adenosyl-L-methionine:precorrin-4 C20-methyltransferase | S-Adenosyl-L-methionine + Precorrin 2 <=> Precorrin 3A + S-Adenosyl-homocysteine + H+ | cytosol | 2.1.1.130 | pak:HMPREF0675_3453 | -
rxn14270_c: S-adenosyl-L-methionine:cobalt-factor-II C20-methyltransferase | Cobalt-precorrin 2 + S-Adenosyl-L-methionine <=> Cobalt-factor III + S-Adenosyl-homocysteine + H+ | cytosol | 2.1.1.151 | pak:HMPREF0675_3453 | -
rxn04047_c: precorrin-3B C17-methyltransferase | Cobalt-precorrin 3 + S-Adenosyl-L-methionine <=> Cobalt-precorrin 4 + S-Adenosyl-homocysteine + H+ | cytosol | 2.1.1.131 | pav:TIA2EST22_02080 | -
rxn07587_c: S-Adenosyl-L-Methionine:Cobalt-Precorrin-5B (C1)-Methyltransferase | S-Adenosyl-L-methionine + Cobalt-precorrin 5B <=> Cobalt-precorrin 6 + S-Adenosyl-homocysteine + H+ | cytosol | 2.1.1.195 | fpa:FPR_29210 or fpr:FP2_02770 or pth:PTH_0951 | -
rxn03491_c: S-Adenosyl-L-Methionine:1-Precorrin-6Y C5,15-Methyltransferase (C-12-Decarboxylating) | Precorrin 6B + 2 S-Adenosyl-L-methionine <=> Precorrin 8 + CO2 + 2 S-Adenosyl-homocysteine + 2 H+ | cytosol | 2.1.1.132 | pacc:PAC1_02215 | -
rxn03514_c: S-adenosyl-L-methionine:precorrin-4 C11 methyltransferase | S-Adenosyl-L-methionine + Precorrin 4 <=> Precorrin 5 + S-Adenosyl-homocysteine + H+ | cytosol | 2.1.1.133 | pac:PPA0421 | -
rxn30072_c: Precorrin-4 C11-Methyltransferase | S-Adenosyl-L-methionine + Cobalt-precorrin 4 <=> S-Adenosyl-homocysteine + Cobalt-precorrin 5 | cytosol | 2.1.1.133 | pac:PPA0421 | -
rxn03534_c: Precorrin 5 <=> Precorrin 6X | H2O + S-Adenosyl-L-methionine + Precorrin 5 <=> Precorrin 6A + S-Adenosyl-homocysteine + Acetate + 2 H+ | cytosol | 2.1.1.152 | pak:HMPREF0675_4977 | -
rxn35413_c: Uroporphyrinogen Methyltransferase | 2 S-Adenosyl-L-methionine + UroporphyrinogenIII <=> 2 S-Adenosyl-homocysteine + H+ + Precorrin 2 | cytosol | 2.1.1.107 | pak:HMPREF0675_3473 or pacc:PAC1_01665 or fll:EI427_04130 | -
rxn03492_c: precorrin-6Y:NADP+ oxidoreductase | NADP + Precorrin 6B <=> Precorrin 6A + NADPH + H+ | cytosol | 1.3.1.54 | pacc:PAC1_02235 | -
rxn30256_c: Cobalt-Precorrin5A Hydrolase | Cobalt-precorrin 5 + H2O <=> Cobalt-precorrin 5B + H+ + Acetaldehyde | cytosol | 3.7.1.12 | pav:TIA2EST22_02080 | -
rxn03512_c: Precorrin 8X 11,12-methylmutase | 3 H+ + Precorrin 8 <=> Hydrogenobyrinate | cytosol | 5.4.1.2, 5.4.99.61 | pak:HMPREF0675_3464 | -
rxn04050_c: precorrin-6A reductase | NADPH + 2 H+ + Cobalt-precorrin 6 <=> Cobalt-precorrin 6B + NADP | cytosol | 1.3.1.54 | pacc:PAC1_02235 | -
rxn37661_c: Anaerobic Cobalt Chelatase | Co2+ + Sirohydrochlorin <=> 2 H+ + Cobalt-precorrin 2 | cytosol | 4.99.1.3 | stsi:A4E84_09375 or lgo:JCM16774_2166 or kal:KALB_1452 or pacc:PAC1_02145 | -
rxn38136_c: (S)-4-Amino-5-oxopentanoate 4,5-aminomutase | L-Glutamate1-semialdehyde <=> 5-Aminolevulinate | cytosol | 5.4.3.8 | ckp:ckrop_1905 or pacc:PAC1_01560 | -
rxn28081_c: 5-Aminolevulinate hydro-lyase(adding 5-aminolevulinate and | 2 5-Aminolevulinate => 2 H2O + H+ + Porphobilinogen | cytosol | 4.2.1.24 | pac:PPA0302 | -
rxn30743_c: (4-[2-carboxyethyl]-3-[carboxymethyl]pyrrol-2-yl)methyltransferase (hydrolysing) | 4 Porphobilinogen + H2O => 4 NH3 + Hydroxymethylbilane | cytosol | 2.5.1.61, 4.3.1.8 | pacc:PAC1_01575 | -
rxn31104_c: Hydroxymethylbilane hydro-lyase(cyclizing) | Hydroxymethylbilane <=> UroporphyrinogenIII + H2O | cytosol | 4.2.1.75 | pacc:PAC1_01570 or pacc:PAC1_01665 | -
rxn27432_c: Uroporphyrinogen Iii Decarboxylase | 4 H+ + UroporphyrinogenIII => 4 CO2 + CoproporphyrinogenIII | cytosol | 4.1.1.37 | pacc:PAC1_01585 | -
rxn32318_c: Coproporphyrinogen-Iii:S-Adenosyl-L-Methionine Oxidoreductase(Decarboxylating) | CoproporphyrinogenIII + 2 S-Adenosyl-L-methionine <=> 2 5'-Deoxyadenosine + 2 CO2 + 2 L-Methionine + ProtoporphyrinogenIX | cytosol | 1.3.98.3, 1.3.99.22 | dca:Desca_1885 | -
rxn31241_c: Protoporphyrinogen Oxidase (Ppox) | 2 ProtoporphyrinogenIX + 3 O2 <=> 6 H2O + 2 Protoporphyrin | cytosol | 1.3.3.4 | pac:PPA0305 or pax:TIA2EST36_10160 or masz:C9I28_14880 | -
rxn38539_c: Magnesium-protoporphyrin IX chelatase | ATP + Mg + Protoporphyrin + H2O <=> ADP + Phosphate + 3 H+ + Mg-protoporphyrin IX | cytosol | 6.6.1.1 | mass:CR152_27465 or pak:HMPREF0675_3104 or pacc:PAC1_04240 or pac:PPA0100 or mka:MK0192 or pax:TIA2EST36_03950 | -
rxn30378_c: FCLT | Protoporphyrin + Fe2+ <=> Heme + 2 H+ | cytosol | 4.99.1.1 | pac:PPA0308 | -
rxn38143_c: Heme O Biosynthesis | Heme + H2O + Farnesyldiphosphate <=> hemeO + PPi + H+ | cytosol | 2.5.1.- | pach:PAGK_0620 | -
rxn31826_c: Ferroxidase, Iron Ii:Oxygen Oxidoreductase | 4 Fe2+ + O2 + 4 H+ <=> 4 fe3 + 2 H2O | cytosol | 1.16.3.1 | noo:FE634_09205 | -
rxn04052_c: precorrin-8X methylmutase | Cobalt-precorrin 8 <=> H+ + Cobyrinate | cytosol | 5.4.1.2, 5.4.99.60 | pak:HMPREF0675_3464 | -
rxn35415_c: RXN-10642 | UroporphyrinogenI + 4 H+ => CoproporphyrinogenI + 4 CO2 | cytosol | 4.1.1.37 | pacc:PAC1_01585 | -